Galactose metabolism in Slackia exigua ATCC 700122
Subsystem of . (ModelSEED/MicrobiomeNotebooks), a genome-scale metabolic model of Slackia exigua ATCC 700122. It holds 9 reactions and 4 genes.
The model file names no subsystems; reactions are grouped by the subsystem or pathway that their identifiers have in BiGG, VMH, KEGG or MetaCyc, so a group may be only a fragment of its pathway.

reaction | equation | compartment | EC | gene rule | PMID
rxn00214_c0: UDPglucose 4-epimerase | UDP-glucose ⇌ UDP-galactose | cytosol | 5.1.3.2 | BMFKAM_00155 | -
rxn00358_c0: UDP-D-galactopyranose furanomutase | UDP-galactose ⇌ UDP-D-galacto-1,4-furanose | cytosol | 5.4.99.9 | BMFKAM_06610 | -
rxn03856_c0: Galactitol-1-phosphate:NAD oxidoreductase | NAD + Galactitol 1-phosphate ⇌ NADH + H+ + D-Tagatose 6-phosphate | cytosol | 1.1.1.-, 1.1.1.251 | BMFKAM_02325 | -
rxn02314_c0: ATP:D-tagatose-6-phosphate 1-phosphotransferase | ATP + D-Tagatose 6-phosphate ⇌ ADP + H+ + D-Tagatose 1,6-biphosphate | cytosol | 2.7.1.11, 2.7.1.144, 2.7.1.56 | BMFKAM_02330 | -
rxn00817_c0: melibiose galactohydrolase | H2O + Melibiose → D-Glucose + Galactose | cytosol | 3.2.1.22 | - | -
rxn00814_c0: D-Galactose:oxygen 6-oxidoreductase | Galactose + H2O + O2 → D-Galactonate + H2O2 + H+ | cytosol | 1.1.3.9 | - | -
rxn02173_c0: D-Galactonate hydro-lyase | D-Galactonate → 2-Dehydro-3-deoxy-D-galactonate + H2O | cytosol | 4.2.1.6 | - | -
rxn02429_c0: ATP:2-dehydro-3-deoxy-galactonokinase | ATP + 2-Dehydro-3-deoxy-D-galactonate → 2-Dehydro-3-deoxy-D-galactonate 6-phosphate + ADP + H+ | cytosol | 2.7.1.178, 2.7.1.58 | - | -
rxn00783_c0: 2-dehydro-3-deoxy-D-galactonate-6-phosphate D-glyceraldehyde-3-phosphate-lyase (pyruvate-forming) | 2-Dehydro-3-deoxy-D-galactonate 6-phosphate → Pyruvate + Glyceraldehyde3-phosphate | cytosol | 4.1.2.21, 4.1.2.55 | - | -

Genes: BMFKAM_02330, BMFKAM_00155, BMFKAM_06610, BMFKAM_02325